gamma-hexachlorocyclohexane degradation in Serinicoccus marinus
Subsystem of Serinicoccus-marinus (paromita98/RECONSTRUCTION-OF-GENOME-SCALE-METABOLIC-MODEL), a genome-scale metabolic model of Serinicoccus marinus. It holds 3 reactions and 4 genes.

1. 3-oxoadipate:NAD+ oxidoreductase, EC 1.3.1.32
   H+ + NADH + Maleylacetate -> NAD + 3-Oxoadipate  (cytosol)
   Genes: NZ_CP043808_1_1169361_1170830 or NZ_CP043808_1_118565_117198 or NZ_CP043808_1_1233613_1234986 or NZ_CP043808_1_1243233_1244681

2. 3-oxoadipate:NADP+ oxidoreductase, EC 1.3.1.32
   H+ + NADPH + Maleylacetate -> NADP + 3-Oxoadipate  (cytosol)
   Genes: NZ_CP043808_1_1169361_1170830 or NZ_CP043808_1_118565_117198 or NZ_CP043808_1_1233613_1234986 or NZ_CP043808_1_1243233_1244681

3. maleylacetate reductase, EC 1.3.1.32
   H+ + NADH + 5-Methylmaleylacetate -> NAD + 2-Methyl-3-oxoadipate  (cytosol)
   Genes: NZ_CP043808_1_1169361_1170830 or NZ_CP043808_1_118565_117198 or NZ_CP043808_1_1233613_1234986 or NZ_CP043808_1_1243233_1244681

Genes: NZ_CP043808_1_1169361_1170830, NZ_CP043808_1_118565_117198, NZ_CP043808_1_1233613_1234986, NZ_CP043808_1_1243233_1244681